One subsystem of Enterobacter-Hormaechei (paromita98/RECONSTRUCTION-OF-GENOME-SCALE-METABOLIC-MODEL), a genome-scale metabolic model of Enterobacter hormaechei: 4 reactions and 2 genes.

reaction | equation | compartment | EC | gene rule | PMID
Isopentenyl-diphosphate delta3-delta2-isomerase | Isopentenyldiphosphate ⇌ DMAPP | cytosol | 5.3.3.2 | NZ_CP035385_1_3826138_3826665 | -
Dimethylallyl-diphosphate:isopentenyl-diphosphate | Isopentenyldiphosphate + DMAPP ⇌ PPi + H+ + Geranyldiphosphate | cytosol | 2.5.1.1 | - | -
Geranyl-diphosphate:isopentenyl-diphosphate geranyltrans-transferase | Isopentenyldiphosphate + Geranyldiphosphate → PPi + H+ + Farnesyldiphosphate | cytosol | 2.5.1.10 | NZ_CP035385_1_1010261_1009458 | -
Isopentenyl phosphate isomerase | Isopentenyl phosphate ⇌ DMAP | cytosol | 5.3.3.2 | NZ_CP035385_1_3826138_3826665 | -

Subsystem: all-trans-farnesol biosynthesis